Metabolic pathways - Klebsiella pneumoniae CG43 (part 3 of 11)
KEGG pathway kpi01100
Organism: Klebsiella pneumoniae CG43 (Prokaryotes > Bacteria > Enterobacteria > Klebsiella)
Projected from a reference pathway through KEGG orthologs, so not all of it need apply to this organism.

[Cobalamin biosynthesis, cobyrinate a,c-diamide => cobalamin (module M00122, complete in this genome)]
Step 7: N1-(5-Phospho-alpha-D-ribosyl)-5,6-dimethylbenzimidazole <=> alpha-Ribazole. N1-(5-Phospho-alpha-D-ribosyl)-5,6-dimethylbenzimidazole + H2O <=> alpha-Ribazole + Orthophosphate (R04594, EC 3.1.3.73). Catalysed by alpha-ribazole phosphatase: D364_03515.
Step 8: Adenosine-GDP-cobinamide + alpha-Ribazole <=> Cobamide coenzyme. Cobamide coenzyme + GMP <=> Adenosine-GDP-cobinamide + alpha-Ribazole (R05223, EC 2.7.8.26). Catalysed by adenosylcobinamide-GDP ribazoletransferase: cobS (D364_12570).

[Pimeloyl-ACP biosynthesis, BioC-BioH pathway, malonyl-ACP => pimeloyl-ACP (module M00572, complete in this genome)]
Step 1: Malonyl-[acyl-carrier protein] <=> Malonyl-[acp] methyl ester. S-Adenosyl-L-methionine + Malonyl-[acyl-carrier protein] <=> S-Adenosyl-L-homocysteine + Malonyl-[acp] methyl ester (R09543, EC 2.1.1.197). Catalysed by malonyl-CoA O-methyltransferase: D364_04185.
Step 2: Malonyl-[acp] methyl ester <=> 3-Ketoglutaryl-[acp] methyl ester. Malonyl-[acp] methyl ester + Malonyl-[acyl-carrier protein] <=> 3-Ketoglutaryl-[acp] methyl ester + CO2 + Acyl-carrier protein (R10115, EC 2.3.1.179, 2.3.1.41). Catalysed by 3-oxoacyl-[acyl-carrier-protein] synthase I: D364_13820; 3-oxoacyl-[acyl-carrier-protein] synthase II: D364_05675, D364_09105.
Step 3: 3-Ketoglutaryl-[acp] methyl ester <=> 3-Hydroxyglutaryl-[acp] methyl ester. 3-Ketoglutaryl-[acp] methyl ester + NADPH + H+ <=> 3-Hydroxyglutaryl-[acp] methyl ester + NADP+ (R10116, EC 1.1.1.100). Catalysed by 3-oxoacyl-[acyl-carrier protein] reductase: D364_01290, D364_03250, fabG.
Step 4: 3-Hydroxyglutaryl-[acp] methyl ester <=> Enoylglutaryl-[acp] methyl ester. 3-Hydroxyglutaryl-[acp] methyl ester <=> Enoylglutaryl-[acp] methyl ester + H2O (R10117, EC 4.2.1.59). Catalysed by 3-hydroxyacyl-[acyl-carrier-protein] dehydratase: D364_00930.
Step 5: Enoylglutaryl-[acp] methyl ester <=> Glutaryl-[acp] methyl ester. Enoylglutaryl-[acp] methyl ester + NADPH + H+ <=> Glutaryl-[acp] methyl ester + NADP+ (R10118, EC 1.3.1.10). Catalysed by enoyl-[acyl-carrier protein] reductase I: D364_06675.
Step 6: Glutaryl-[acp] methyl ester <=> 3-Ketopimeloyl-[acp] methyl ester. Glutaryl-[acp] methyl ester + Malonyl-[acyl-carrier protein] <=> 3-Ketopimeloyl-[acp] methyl ester + CO2 + Acyl-carrier protein (R10119, EC 2.3.1.179, 2.3.1.41). Catalysed by 3-oxoacyl-[acyl-carrier-protein] synthase I: D364_13820; 3-oxoacyl-[acyl-carrier-protein] synthase II: D364_05675, D364_09105.
Step 7: 3-Ketopimeloyl-[acp] methyl ester <=> 3-Hydroxypimeloyl-[acp] methyl ester. 3-Ketopimeloyl-[acp] methyl ester + NADPH + H+ <=> 3-Hydroxypimeloyl-[acp] methyl ester + NADP+ (R10120, EC 1.1.1.100). Catalysed by 3-oxoacyl-[acyl-carrier protein] reductase: D364_01290, D364_03250, fabG.
Step 8: 3-Hydroxypimeloyl-[acp] methyl ester <=> Enoylpimeloyl-[acp] methyl ester. 3-Hydroxypimeloyl-[acp] methyl ester <=> Enoylpimeloyl-[acp] methyl ester + H2O (R10121, EC 4.2.1.59). Catalysed by 3-hydroxyacyl-[acyl-carrier-protein] dehydratase: D364_00930.
Step 9: Enoylpimeloyl-[acp] methyl ester <=> Pimeloyl-[acyl-carrier protein] methyl ester. Enoylpimeloyl-[acp] methyl ester + NADPH + H+ <=> Pimeloyl-[acyl-carrier protein] methyl ester + NADP+ (R10122, EC 1.3.1.10). Catalysed by enoyl-[acyl-carrier protein] reductase I: D364_06675.
Step 10: Pimeloyl-[acyl-carrier protein] methyl ester <=> Pimeloyl-[acyl-carrier protein]. Pimeloyl-[acyl-carrier protein] methyl ester + H2O <=> Pimeloyl-[acyl-carrier protein] + Methanol (R09725, EC 3.1.1.85). Catalysed by pimeloyl-[acyl-carrier protein] methyl ester esterase: D364_19350.

[Riboflavin biosynthesis, plants and bacteria, GTP => riboflavin/FMN/FAD (module M00125, complete in this genome)]
Step 1: GTP <=> 2,5-Diamino-6-(5-phospho-D-ribosylamino)pyrimidin-4(3H)-one. GTP + 4 H2O <=> Formate + 2,5-Diamino-6-(5-phospho-D-ribosylamino)pyrimidin-4(3H)-one + 2 Orthophosphate (R00425, EC 3.5.4.25). Catalysed by GTP cyclohydrolase II: ribA (D364_06620).
Step 2: 2,5-Diamino-6-(5-phospho-D-ribosylamino)pyrimidin-4(3H)-one <=> 5-Amino-6-(5'-phosphoribosylamino)uracil. 2,5-Diamino-6-(5-phospho-D-ribosylamino)pyrimidin-4(3H)-one + H2O <=> 5-Amino-6-(5'-phosphoribosylamino)uracil + Ammonia (R03459, EC 3.5.4.26). Catalysed by diaminohydroxyphosphoribosylaminopyrimidine deaminase / 5-amino-6-(5-phosphoribosylamino)uracil reductase: ribD (D364_01870).
Step 3: 5-Amino-6-(5'-phosphoribosylamino)uracil <=> 5-Amino-6-(5'-phospho-D-ribitylamino)uracil. 5-Amino-6-(5'-phospho-D-ribitylamino)uracil + NADP+ <=> 5-Amino-6-(5'-phosphoribosylamino)uracil + NADPH + H+ (R03458, EC 1.1.1.193). Catalysed by diaminohydroxyphosphoribosylaminopyrimidine deaminase / 5-amino-6-(5-phosphoribosylamino)uracil reductase: ribD.
Step 4: 5-Amino-6-(5'-phospho-D-ribitylamino)uracil <=> 5-Amino-6-(1-D-ribitylamino)uracil. 5-Amino-6-(5'-phospho-D-ribitylamino)uracil + H2O <=> 5-Amino-6-(1-D-ribitylamino)uracil + Orthophosphate (R07280, EC 3.1.3.104). Catalysed by FMN hydrolase / 5-amino-6-(5-phospho-D-ribitylamino)uracil phosphatase: D364_04595; FMN hydrolase / 5-amino-6-(5-phospho-D-ribitylamino)uracil phosphatase: D364_21965.
Step 5: New starting compound: D-Ribulose 5-phosphate <=> L-3,4-Dihydroxybutan-2-one 4-phosphate. D-Ribulose 5-phosphate <=> L-3,4-Dihydroxybutan-2-one 4-phosphate + Formate (R07281, EC 4.1.99.12). Catalysed by 3,4-dihydroxy 2-butanone 4-phosphate synthase: ribB (D364_17785).
Step 6: 5-Amino-6-(1-D-ribitylamino)uracil + L-3,4-Dihydroxybutan-2-one 4-phosphate <=> 6,7-Dimethyl-8-(D-ribityl)lumazine. 5-Amino-6-(1-D-ribitylamino)uracil + L-3,4-Dihydroxybutan-2-one 4-phosphate <=> 6,7-Dimethyl-8-(D-ribityl)lumazine + 2 H2O + Orthophosphate (R04457, EC 2.5.1.78). Catalysed by 6,7-dimethyl-8-ribityllumazine synthase: ribH (D364_01875).
Step 7: 6,7-Dimethyl-8-(D-ribityl)lumazine <=> Riboflavin. 2 6,7-Dimethyl-8-(D-ribityl)lumazine <=> Riboflavin + 5-Amino-6-(1-D-ribitylamino)uracil (R00066, EC 2.5.1.9). Catalysed by riboflavin synthase: D364_10280.
Step 8: Riboflavin <=> FMN. ATP + Riboflavin <=> ADP + FMN (R00549, EC 2.7.1.26). Catalysed by riboflavin kinase / FMN adenylyltransferase: D364_00090.
Step 9: FMN <=> FAD. ATP + FMN <=> Diphosphate + FAD (R00161, EC 2.7.7.2). Catalysed by riboflavin kinase / FMN adenylyltransferase: D364_00090.

[Menaquinone biosynthesis, chorismate (+ polyprenyl-PP) => menaquinol (module M00116, complete in this genome)]
Step 1: Chorismate <=> Isochorismate (R01717, EC 5.4.4.2). Catalysed by isochorismate synthase: D364_03205; menaquinone-specific isochorismate synthase: D364_13570.
Step 2: Isochorismate <=> 2-Succinyl-5-enolpyruvyl-6-hydroxy-3-cyclohexene-1-carboxylate. Isochorismate + 2-Oxoglutarate <=> 2-Succinyl-5-enolpyruvyl-6-hydroxy-3-cyclohexene-1-carboxylate + CO2 (R08165, EC 2.2.1.9). Catalysed by 2-succinyl-5-enolpyruvyl-6-hydroxy-3-cyclohexene-1-carboxylate synthase: D364_13565.
Step 3: 2-Succinyl-5-enolpyruvyl-6-hydroxy-3-cyclohexene-1-carboxylate <=> (1R,6R)-6-Hydroxy-2-succinylcyclohexa-2,4-diene-1-carboxylate. 2-Succinyl-5-enolpyruvyl-6-hydroxy-3-cyclohexene-1-carboxylate <=> (1R,6R)-6-Hydroxy-2-succinylcyclohexa-2,4-diene-1-carboxylate + Pyruvate (R08166, EC 4.2.99.20). Catalysed by 2-succinyl-6-hydroxy-2,4-cyclohexadiene-1-carboxylate synthase: D364_13560.
Step 4: (1R,6R)-6-Hydroxy-2-succinylcyclohexa-2,4-diene-1-carboxylate <=> 2-Succinylbenzoate. 2-Succinylbenzoate + H2O <=> (1R,6R)-6-Hydroxy-2-succinylcyclohexa-2,4-diene-1-carboxylate (R04031, EC 4.2.1.113). Catalysed by o-succinylbenzoate synthase: D364_13550.
Step 5: 2-Succinylbenzoate <=> 2-Succinylbenzoyl-CoA. ATP + 2-Succinylbenzoate + CoA <=> AMP + Diphosphate + 2-Succinylbenzoyl-CoA (R04030, EC 6.2.1.26). Catalysed by o-succinylbenzoate---CoA ligase: D364_13545.
Step 6: 2-Succinylbenzoyl-CoA <=> 1,4-Dihydroxy-2-naphthoyl-CoA. 2-Succinylbenzoyl-CoA <=> 1,4-Dihydroxy-2-naphthoyl-CoA + H2O (R07263, EC 4.1.3.36). Catalysed by naphthoate synthase: D364_13555.
Step 7: 1,4-Dihydroxy-2-naphthoyl-CoA <=> 1,4-Dihydroxy-2-naphthoate. 1,4-Dihydroxy-2-naphthoyl-CoA + H2O <=> 1,4-Dihydroxy-2-naphthoate + CoA (R07262, EC 3.1.2.28). Catalysed by 1,4-dihydroxy-2-naphthoyl-CoA hydrolase: D364_11055.
Step 8: 1,4-Dihydroxy-2-naphthoate + all-trans-Polyprenyl diphosphate <=> Demethylmenaquinol. all-trans-Polyprenyl diphosphate + 1,4-Dihydroxy-2-naphthoate <=> Demethylmenaquinol + Diphosphate + CO2 (R10757, EC 2.5.1.74). Catalysed by 1,4-dihydroxy-2-naphthoate polyprenyltransferase: D364_21530.
Step 9: Demethylmenaquinol <=> Menaquinol. Demethylmenaquinol + S-Adenosyl-L-methionine <=> Menaquinol + S-Adenosyl-L-homocysteine (R09736, EC 2.1.1.163). Catalysed by demethylmenaquinone methyltransferase / 2-methoxy-6-polyprenyl-1,4-benzoquinol methylase: ubiE (D364_22055).

[Ubiquinone biosynthesis, prokaryotes, chorismate (+ polyprenyl-PP) => ubiquinol (module M00117, complete in this genome)]
Step 1: Chorismate <=> 4-Hydroxybenzoate. 4-Hydroxybenzoate + Pyruvate <=> Chorismate (R01302, EC 4.1.3.40). Catalysed by chorismate lyase: ubiC (D364_22545).
Step 2: 4-Hydroxybenzoate + all-trans-Polyprenyl diphosphate <=> 4-Hydroxy-3-polyprenylbenzoate. all-trans-Polyprenyl diphosphate + 4-Hydroxybenzoate <=> 4-Hydroxy-3-polyprenylbenzoate + Diphosphate (R05000, EC 2.5.1.39). Catalysed by 4-hydroxybenzoate polyprenyltransferase: ubiA (D364_22550).
Step 3: 4-Hydroxy-3-polyprenylbenzoate <=> 2-Polyprenylphenol. 2-Polyprenylphenol + CO2 <=> 4-Hydroxy-3-polyprenylbenzoate (R04985, EC 4.1.1.98). Catalysed by 4-hydroxy-3-polyprenylbenzoate decarboxylase: D364_22095; flavin prenyltransferase: D364_13760, D364_15795.
Step 4: 2-Polyprenylphenol <=> 2-Polyprenyl-6-hydroxyphenol. 2-Polyprenylphenol + NADPH + H+ + Oxygen <=> 2-Polyprenyl-6-hydroxyphenol + NADP+ + H2O (R08768, EC 1.14.13.240). Catalysed by 2-polyprenylphenol 6-hydroxylase: D364_17205.
Step 5: 2-Polyprenyl-6-hydroxyphenol <=> 2-Polyprenyl-6-methoxyphenol. 2-Polyprenyl-6-hydroxyphenol + S-Adenosyl-L-methionine <=> 2-Polyprenyl-6-methoxyphenol + S-Adenosyl-L-homocysteine (R08769, EC 2.1.1.222). Catalysed by 2-polyprenyl-6-hydroxyphenyl methylase / 3-demethylubiquinone-9 3-methyltransferase: D364_13455.
Step 6: 2-Polyprenyl-6-methoxyphenol <=> 2-Methoxy-6-all-trans-polyprenyl-1,4-benzoquinol. 2-Polyprenyl-6-methoxyphenol + Oxygen <=> 2-Methoxy-6-all-trans-polyprenyl-1,4-benzoquinol + H2O (R12658, EC 1.14.13.-). Catalysed by 2-octaprenyl-6-methoxyphenol hydroxylase: D364_17210.
Step 7: 2-Methoxy-6-all-trans-polyprenyl-1,4-benzoquinol <=> 5-Methoxy-2-methyl-3-(all-trans-polyprenyl)benzene-1,4-diol. S-Adenosyl-L-methionine + 2-Methoxy-6-all-trans-polyprenyl-1,4-benzoquinol <=> S-Adenosyl-L-homocysteine + 5-Methoxy-2-methyl-3-(all-trans-polyprenyl)benzene-1,4-diol (R09737, EC 2.1.1.201). Catalysed by demethylmenaquinone methyltransferase / 2-methoxy-6-polyprenyl-1,4-benzoquinol methylase: ubiE.
Step 8: 5-Methoxy-2-methyl-3-(all-trans-polyprenyl)benzene-1,4-diol <=> 3-Demethylubiquinol. 5-Methoxy-2-methyl-3-(all-trans-polyprenyl)benzene-1,4-diol + Reduced acceptor + Oxygen <=> 3-Demethylubiquinol + Acceptor + H2O (R12067, EC 1.14.99.60). Catalysed by 3-demethoxyubiquinol 3-hydroxylase: ubiF (D364_03600).
Step 9: 3-Demethylubiquinol <=> Ubiquinol. S-Adenosyl-L-methionine + 3-Demethylubiquinol <=> S-Adenosyl-L-homocysteine + Ubiquinol (R12657, EC 2.1.1.64). Catalysed by 2-polyprenyl-6-hydroxyphenyl methylase / 3-demethylubiquinone-9 3-methyltransferase: D364_13455.

[C5 isoprenoid biosynthesis, non-mevalonate pathway (module M00096, complete in this genome)]
Step 1: D-Glyceraldehyde 3-phosphate + Pyruvate <=> 1-Deoxy-D-xylulose 5-phosphate. Pyruvate + D-Glyceraldehyde 3-phosphate <=> 1-Deoxy-D-xylulose 5-phosphate + CO2 (R05636, EC 2.2.1.7). Catalysed by 1-deoxy-D-xylulose-5-phosphate synthase: D364_01900.
Step 2: 1-Deoxy-D-xylulose 5-phosphate <=> 2-C-Methyl-D-erythritol 4-phosphate. 2-C-Methyl-D-erythritol 4-phosphate + NADP+ <=> 1-Deoxy-D-xylulose 5-phosphate + NADPH + H+ (R05688, EC 1.1.1.267). Catalysed by 1-deoxy-D-xylulose-5-phosphate reductoisomerase: D364_00895.
Step 3: 2-C-Methyl-D-erythritol 4-phosphate <=> 4-(Cytidine 5'-diphospho)-2-C-methyl-D-erythritol. 2-C-Methyl-D-erythritol 4-phosphate + CTP <=> 4-(Cytidine 5'-diphospho)-2-C-methyl-D-erythritol + Diphosphate (R05633, EC 2.7.7.60). Catalysed by 2-C-methyl-D-erythritol 4-phosphate cytidylyltransferase: D364_15850.
Step 4: 4-(Cytidine 5'-diphospho)-2-C-methyl-D-erythritol <=> 2-Phospho-4-(cytidine 5'-diphospho)-2-C-methyl-D-erythritol. 4-(Cytidine 5'-diphospho)-2-C-methyl-D-erythritol + ATP <=> 2-Phospho-4-(cytidine 5'-diphospho)-2-C-methyl-D-erythritol + ADP (R05634, EC 2.7.1.148). Catalysed by 4-diphosphocytidyl-2-C-methyl-D-erythritol kinase: D364_11445.
Step 5: 2-Phospho-4-(cytidine 5'-diphospho)-2-C-methyl-D-erythritol <=> 2-C-Methyl-D-erythritol 2,4-cyclodiphosphate. 2-Phospho-4-(cytidine 5'-diphospho)-2-C-methyl-D-erythritol <=> 2-C-Methyl-D-erythritol 2,4-cyclodiphosphate + CMP (R05637, EC 4.6.1.12). Catalysed by 2-C-methyl-D-erythritol 2,4-cyclodiphosphate synthase: ispF (D364_15845).
Step 6: 2-C-Methyl-D-erythritol 2,4-cyclodiphosphate <=> 1-Hydroxy-2-methyl-2-butenyl 4-diphosphate. 2-C-Methyl-D-erythritol 2,4-cyclodiphosphate + 2 Reduced ferredoxin <=> 1-Hydroxy-2-methyl-2-butenyl 4-diphosphate + H2O + 2 Oxidized ferredoxin (R08689, EC 1.17.7.1). Catalysed by (E)-4-hydroxy-3-methylbut-2-enyl-diphosphate synthase: D364_14615. Alternatively: 1-Hydroxy-2-methyl-2-butenyl 4-diphosphate + H2O + Oxidized flavodoxin <=> 2-C-Methyl-D-erythritol 2,4-cyclodiphosphate + Reduced flavodoxin (R10859, EC 1.17.7.3). Catalysed by (E)-4-hydroxy-3-methylbut-2-enyl-diphosphate synthase: D364_14615.
Step 7: 1-Hydroxy-2-methyl-2-butenyl 4-diphosphate <=> Isopentenyl diphosphate. 1-Hydroxy-2-methyl-2-butenyl 4-diphosphate + 2 Reduced ferredoxin + 2 H+ <=> Isopentenyl diphosphate + 2 Oxidized ferredoxin + H2O (R05884, EC 1.17.7.4). Catalysed by 4-hydroxy-3-methylbut-2-en-1-yl diphosphate reductase: ispH (D364_00110).
Step 8: Isopentenyl diphosphate <=> Dimethylallyl diphosphate (R01123, EC 5.3.3.2). Catalysed by isopentenyl-diphosphate Delta-isomerase: D364_17080.

[Phenylacetate degradation, phenylaxetate => acetyl-CoA/succinyl-CoA (module M00878, complete in this genome)]
Step 1: Phenylacetic acid <=> Phenylacetyl-CoA. ATP + Phenylacetic acid + CoA <=> AMP + Diphosphate + Phenylacetyl-CoA (R02539, EC 6.2.1.30). Catalysed by phenylacetate-CoA ligase: D364_07245.
Step 2: Phenylacetyl-CoA <=> 2-(1,2-Epoxy-1,2-dihydrophenyl)acetyl-CoA. Phenylacetyl-CoA + Oxygen + NADPH + H+ <=> 2-(1,2-Epoxy-1,2-dihydrophenyl)acetyl-CoA + H2O + NADP+ (R09838, EC 1.14.13.149). Catalysed by ring-1,2-phenylacetyl-CoA epoxidase subunit PaaA: paaA (D364_07195); ring-1,2-phenylacetyl-CoA epoxidase subunit PaaB: paaB (D364_07200); ring-1,2-phenylacetyl-CoA epoxidase subunit PaaC: D364_07205; ring-1,2-phenylacetyl-CoA epoxidase subunit PaaD: D364_07210; ring-1,2-phenylacetyl-CoA epoxidase subunit PaaE: D364_07215.
Step 3: 2-(1,2-Epoxy-1,2-dihydrophenyl)acetyl-CoA <=> 2-Oxepin-2(3H)-ylideneacetyl-CoA (R09837, EC 5.3.3.18). Catalysed by 2-(1,2-epoxy-1,2-dihydrophenyl)acetyl-CoA isomerase: D364_07225.
Step 4: 2-Oxepin-2(3H)-ylideneacetyl-CoA <=> 3-Oxo-5,6-dehydrosuberyl-CoA semialdehyde. 2-Oxepin-2(3H)-ylideneacetyl-CoA + H2O <=> 3-Oxo-5,6-dehydrosuberyl-CoA semialdehyde (R09836, EC 3.3.2.12). Catalysed by oxepin-CoA hydrolase / 3-oxo-5,6-dehydrosuberyl-CoA semialdehyde dehydrogenase: D364_07190.
Step 5: 3-Oxo-5,6-dehydrosuberyl-CoA semialdehyde <=> 3-Oxo-5,6-dehydrosuberyl-CoA. 3-Oxo-5,6-dehydrosuberyl-CoA semialdehyde + NADP+ + H2O <=> 3-Oxo-5,6-dehydrosuberyl-CoA + NADPH + H+ (R09820, EC 1.2.1.91). Catalysed by oxepin-CoA hydrolase / 3-oxo-5,6-dehydrosuberyl-CoA semialdehyde dehydrogenase: D364_07190.
Step 6: 3-Oxo-5,6-dehydrosuberyl-CoA <=> 5-Carboxy-2-pentenoyl-CoA. 3-Oxo-5,6-dehydrosuberyl-CoA + CoA <=> 5-Carboxy-2-pentenoyl-CoA + Acetyl-CoA (R09839, EC 2.3.1.223). Catalysed by 3-oxo-5,6-didehydrosuberyl-CoA/3-oxoadipyl-CoA thiolase: D364_07240; 2-(1,2-epoxy-1,2-dihydrophenyl)acetyl-CoA isomerase: D364_07225.
Step 7: 5-Carboxy-2-pentenoyl-CoA <=> (3S)-3-Hydroxyadipyl-CoA. 5-Carboxy-2-pentenoyl-CoA + H2O <=> (3S)-3-Hydroxyadipyl-CoA (R06942, EC 4.2.1.17). Catalysed by enoyl-CoA hydratase: D364_07220; 3-hydroxyacyl-CoA dehydrogenase / enoyl-CoA hydratase / 3-hydroxybutyryl-CoA epimerase: fadJ; 3-hydroxyacyl-CoA dehydrogenase / enoyl-CoA hydratase / 3-hydroxybutyryl-CoA epimerase / enoyl-CoA isomerase: fadB.
Step 8: (3S)-3-Hydroxyadipyl-CoA <=> 3-Oxoadipyl-CoA. (3S)-3-Hydroxyadipyl-CoA + NAD+ <=> 3-Oxoadipyl-CoA + NADH + H+ (R06941, EC 1.1.1.157, 1.1.1.35). Catalysed by 3-hydroxybutyryl-CoA dehydrogenase: D364_07230, D364_10555; 3-hydroxyacyl-CoA dehydrogenase / enoyl-CoA hydratase / 3-hydroxybutyryl-CoA epimerase: fadJ; 3-hydroxyacyl-CoA dehydrogenase / enoyl-CoA hydratase / 3-hydroxybutyryl-CoA epimerase / enoyl-CoA isomerase: fadB.
Step 9: 3-Oxoadipyl-CoA <=> Succinyl-CoA. Succinyl-CoA + Acetyl-CoA <=> CoA + 3-Oxoadipyl-CoA (R00829, EC 2.3.1.16, 2.3.1.174). Catalysed by acetyl-CoA acyltransferase: fadI, fadA; 3-oxo-5,6-didehydrosuberyl-CoA/3-oxoadipyl-CoA thiolase: D364_07240.

[Thiamine biosynthesis, prokaryotes, AIR (+ DXP/tyrosine) => TMP/TPP (module M00127, complete in this genome)]
Step 1: Sulfur-carrier protein <=> Adenylyl-[sulfur-carrier protein]. Sulfur-carrier protein + ATP <=> Adenylyl-[sulfur-carrier protein] + Diphosphate (R07459, EC 2.7.7.73). Catalysed by sulfur carrier protein ThiS adenylyltransferase: D364_22275.
Step 2: Adenylyl-[sulfur-carrier protein] <=> Thiocarboxy-[sulfur-carrier protein]. [Enzyme]-S-sulfanylcysteine + Adenylyl-[sulfur-carrier protein] + Reduced acceptor <=> AMP + Thiocarboxy-[sulfur-carrier protein] + [Enzyme]-cysteine + Acceptor (R07461, EC 2.8.1.4). Catalysed by tRNA uracil 4-sulfurtransferase: D364_01915.
Step 3: New starting compound: L-Tyrosine <=> Iminoglycine. L-Tyrosine + S-Adenosyl-L-methionine + Reduced acceptor <=> Iminoglycine + 4-Cresol + 5'-Deoxyadenosine + L-Methionine + Acceptor (R10246, EC 4.1.99.19). Catalysed by 2-iminoacetate synthase: thiH (D364_22260).
Step 4: 1-Deoxy-D-xylulose 5-phosphate + Iminoglycine + Thiocarboxy-[sulfur-carrier protein] <=> 2-[(2R,5Z)-2-Carboxy-4-methylthiazol-5(2H)-ylidene]ethyl phosphate. 1-Deoxy-D-xylulose 5-phosphate + Iminoglycine + Thiocarboxy-[sulfur-carrier protein] <=> 2-[(2R,5Z)-2-Carboxy-4-methylthiazol-5(2H)-ylidene]ethyl phosphate + Sulfur-carrier protein + 2 H2O (R10247, EC 2.8.1.10). Catalysed by thiazole synthase: D364_22265.
Step 5: 2-[(2R,5Z)-2-Carboxy-4-methylthiazol-5(2H)-ylidene]ethyl phosphate <=> 2-(2-Carboxy-4-methylthiazol-5-yl)ethyl phosphate. Reaction R09977. No gene is listed for this step.
Step 6: New starting compound: Aminoimidazole ribotide <=> 4-Amino-2-methyl-5-(phosphooxymethyl)pyrimidine. Aminoimidazole ribotide + S-Adenosyl-L-methionine <=> 4-Amino-2-methyl-5-(phosphooxymethyl)pyrimidine + 5'-Deoxyadenosine + L-Methionine + Formate + CO (R03472, EC 4.1.99.17). Catalysed by phosphomethylpyrimidine synthase: D364_22285.
Step 7: 4-Amino-2-methyl-5-(phosphooxymethyl)pyrimidine <=> 4-Amino-5-hydroxymethyl-2-methylpyrimidine diphosphate. ATP + 4-Amino-2-methyl-5-(phosphooxymethyl)pyrimidine <=> ADP + 4-Amino-5-hydroxymethyl-2-methylpyrimidine diphosphate (R04509, EC 2.7.4.7). Catalysed by hydroxymethylpyrimidine/phosphomethylpyrimidine kinase: D364_12995.
Step 8: 4-Amino-5-hydroxymethyl-2-methylpyrimidine diphosphate + 2-(2-Carboxy-4-methylthiazol-5-yl)ethyl phosphate <=> Thiamin monophosphate. 4-Amino-5-hydroxymethyl-2-methylpyrimidine diphosphate + 2-(2-Carboxy-4-methylthiazol-5-yl)ethyl phosphate <=> Thiamin monophosphate + Diphosphate + CO2 (R10712, EC 2.5.1.3). Catalysed by thiamine-phosphate pyrophosphorylase: D364_22280.
Step 9: Thiamin monophosphate <=> Thiamin diphosphate. ATP + Thiamin monophosphate <=> ADP + Thiamin diphosphate (R00617, EC 2.7.4.16). Catalysed by thiamine-monophosphate kinase: D364_01885.

[Deoxyribonucleotide biosynthesis, ADP/GDP/CDP/UDP => dATP/dGTP/dCTP/dUTP (module M00053, complete in this genome)]
Step 1: ADP <=> dADP. dADP + Thioredoxin disulfide + H2O <=> Thioredoxin + ADP (R02017, EC 1.17.4.1). Catalysed by ribonucleoside-diphosphate reductase alpha chain: D364_13460, D364_15330; ribonucleoside-diphosphate reductase beta chain: D364_13465, D364_15335.
Step 2: dADP <=> dATP. ATP + dADP <=> ADP + dATP (R01137, EC 2.7.4.6). Catalysed by nucleoside-diphosphate kinase: D364_14630.
Step 3: New starting compound: GDP <=> dGDP. dGDP + Thioredoxin disulfide + H2O <=> GDP + Thioredoxin (R02019, EC 1.17.4.1). Catalysed by ribonucleoside-diphosphate reductase alpha chain: D364_13460, D364_15330; ribonucleoside-diphosphate reductase beta chain: D364_13465, D364_15335.
Step 4: dGDP <=> dGTP. ATP + dGDP <=> ADP + dGTP (R01857, EC 2.7.4.6). Catalysed by nucleoside-diphosphate kinase: D364_14630.
Step 5: New starting compound: CDP <=> dCDP. dCDP + Thioredoxin disulfide + H2O <=> Thioredoxin + CDP (R02024, EC 1.17.4.1). Catalysed by ribonucleoside-diphosphate reductase alpha chain: D364_13460, D364_15330; ribonucleoside-diphosphate reductase beta chain: D364_13465, D364_15335.
Step 6: dCDP <=> dCTP. ATP + dCDP <=> ADP + dCTP (R02326, EC 2.7.4.6). Catalysed by nucleoside-diphosphate kinase: D364_14630.
Step 7: New starting compound: UDP <=> dUDP. dUDP + Thioredoxin disulfide + H2O <=> Thioredoxin + UDP (R02018, EC 1.17.4.1). Catalysed by ribonucleoside-diphosphate reductase alpha chain: D364_13460, D364_15330; ribonucleoside-diphosphate reductase beta chain: D364_13465, D364_15335.
Step 8: dUDP <=> dUTP. ATP + dUDP <=> ADP + dUTP (R02331, EC 2.7.4.6). Catalysed by nucleoside-diphosphate kinase: D364_14630.

[Gluconeogenesis, oxaloacetate => fructose-6P (module M00003, complete in this genome)]
Step 1: Oxaloacetate <=> Phosphoenolpyruvate. ATP + Oxaloacetate <=> ADP + Phosphoenolpyruvate + CO2 (R00341, EC 4.1.1.49). Catalysed by phosphoenolpyruvate carboxykinase (ATP): D364_11610, D364_19300.
Step 2: Phosphoenolpyruvate <=> 2-Phospho-D-glycerate. Reaction R00658 (eno), as in step 9 of module M00001.
Step 3: 2-Phospho-D-glycerate <=> 3-Phospho-D-glycerate. Reaction R01518 (gpmA, D364_20225, D364_24745), as in step 8 of module M00001.
Step 4: 3-Phospho-D-glycerate <=> 3-Phospho-D-glyceroyl phosphate. Reaction R01512 (D364_17270), as in step 7 of module M00001.
Step 5: 3-Phospho-D-glyceroyl phosphate <=> D-Glyceraldehyde 3-phosphate. Reaction R01061 (D364_06210, D364_07365, D364_08760), as in step 6 of module M00001.
Step 6: D-Glyceraldehyde 3-phosphate <=> Glycerone phosphate. Reaction R01015 (D364_20465), as in step 5 of module M00001.
Step 7: Glycerone phosphate + D-Glyceraldehyde 3-phosphate <=> D-Fructose 1,6-bisphosphate. Reaction R01068 (D364_01780, D364_17265, D364_12990), as in step 4 of module M00001.
Step 8: D-Fructose 1,6-bisphosphate <=> D-Fructose 6-phosphate. D-Fructose 1,6-bisphosphate + H2O <=> D-Fructose 6-phosphate + Orthophosphate (R00762, EC 3.1.3.11). Catalysed by fructose-1,6-bisphosphatase II: D364_20445; fructose-1,6-bisphosphatase I: D364_23525.

[Benzoate degradation, benzoate => catechol / methylbenzoate => methylcatechol (module M00551, complete in this genome)]
Step 1: Benzoate <=> (1R,6S)-1,6-Dihydroxycyclohexa-2,4-diene-1-carboxylate. Benzoate + NADH + H+ + Oxygen <=> (1R,6S)-1,6-Dihydroxycyclohexa-2,4-diene-1-carboxylate + NAD+ (R05621, EC 1.14.12.10). Catalysed by benzoate/toluate 1,2-dioxygenase subunit alpha: D364_09600; benzoate/toluate 1,2-dioxygenase subunit beta: D364_09595; benzoate/toluate 1,2-dioxygenase reductase component: D364_09590.
Step 2: (1R,6S)-1,6-Dihydroxycyclohexa-2,4-diene-1-carboxylate <=> Catechol. (1R,6S)-1,6-Dihydroxycyclohexa-2,4-diene-1-carboxylate + NAD+ <=> Catechol + NADH + CO2 + H+ (R00813, EC 1.3.1.25). Catalysed by dihydroxycyclohexadiene carboxylate dehydrogenase: benD (D364_09585).
Step 3: New starting compound: Toluate <=> cis-1,2-Dihydroxy-4-methylcyclohexa-3,5-diene-1-carboxylate. Toluate + Oxygen + NADH + H+ <=> cis-1,2-Dihydroxy-4-methylcyclohexa-3,5-diene-1-carboxylate + NAD+ (R05290, EC 1.14.12.-). Catalysed by benzoate/toluate 1,2-dioxygenase subunit alpha: D364_09600; benzoate/toluate 1,2-dioxygenase subunit beta: D364_09595; benzoate/toluate 1,2-dioxygenase reductase component: D364_09590.
Step 4: cis-1,2-Dihydroxy-4-methylcyclohexa-3,5-diene-1-carboxylate <=> 4-Methylcatechol. cis-1,2-Dihydroxy-4-methylcyclohexa-3,5-diene-1-carboxylate + NAD+ <=> 4-Methylcatechol + CO2 + NADH + H+ (R05292, EC 1.3.1.67). Catalysed by dihydroxycyclohexadiene carboxylate dehydrogenase: benD.
Step 5: New starting compound: o-Toluate <=> 1,2-Dihydroxy-6-methylcyclohexa-3,5-dienecarboxylate. o-Toluate + Oxygen + NADH + H+ <=> 1,2-Dihydroxy-6-methylcyclohexa-3,5-dienecarboxylate + NAD+ (R05428, EC 1.14.12.-). Catalysed by benzoate/toluate 1,2-dioxygenase subunit alpha: D364_09600; benzoate/toluate 1,2-dioxygenase subunit beta: D364_09595; benzoate/toluate 1,2-dioxygenase reductase component: D364_09590.
Step 6: 1,2-Dihydroxy-6-methylcyclohexa-3,5-dienecarboxylate <=> 2,3-Dihydroxytoluene. 1,2-Dihydroxy-6-methylcyclohexa-3,5-dienecarboxylate + NAD+ <=> 2,3-Dihydroxytoluene + NADH + CO2 + H+ (R05314, EC 1.3.1.68). Catalysed by dihydroxycyclohexadiene carboxylate dehydrogenase: benD.
Step 7: New starting compound: m-Methylbenzoate <=> 1,6-Dihydroxy-5-methylcyclohexa-2,4-dienecarboxylate. m-Methylbenzoate + NADH + Oxygen + H+ <=> 1,6-Dihydroxy-5-methylcyclohexa-2,4-dienecarboxylate + NAD+ (R05665, EC 1.14.12.-). Catalysed by benzoate/toluate 1,2-dioxygenase subunit alpha: D364_09600; benzoate/toluate 1,2-dioxygenase subunit beta: D364_09595; benzoate/toluate 1,2-dioxygenase reductase component: D364_09590.
Step 8: 1,6-Dihydroxy-5-methylcyclohexa-2,4-dienecarboxylate <=> 2,3-Dihydroxytoluene. 1,6-Dihydroxy-5-methylcyclohexa-2,4-dienecarboxylate + NAD+ <=> 2,3-Dihydroxytoluene + CO2 + NADH + H+ (R05309, EC 1.3.1.-). Catalysed by dihydroxycyclohexadiene carboxylate dehydrogenase: benD.

[Siroheme biosynthesis, glutamyl-tRNA => siroheme (module M00846, complete in this genome)]
Step 1: L-Glutamyl-tRNA(Glu) <=> (S)-4-Amino-5-oxopentanoate. Reaction R04109 (hemA), as in step 2 of module M00121.
Step 2: (S)-4-Amino-5-oxopentanoate <=> 5-Aminolevulinate. Reaction R02272 (D364_00810), as in step 3 of module M00121.
Step 3: 5-Aminolevulinate <=> Porphobilinogen. Reaction R00036 (D364_01610), as in step 4 of module M00121.
Step 4: Porphobilinogen <=> Hydroxymethylbilane. Reaction R00084 (hemC), as in step 5 of module M00121.
Step 5: Hydroxymethylbilane <=> Uroporphyrinogen III. Reaction R03165 (hemD), as in step 6 of module M00121.
Step 6: Uroporphyrinogen III <=> Precorrin 2. 2 S-Adenosyl-L-methionine + Uroporphyrinogen III <=> 2 S-Adenosyl-L-homocysteine + Precorrin 2 (R03194, EC 2.1.1.107). Catalysed by uroporphyrin-III C-methyltransferase / precorrin-2 dehydrogenase / sirohydrochlorin ferrochelatase: D364_15880, cysG (D364_19210); uroporphyrin-III C-methyltransferase: D364_21920.
Step 7: Precorrin 2 <=> Sirohydrochlorin. Precorrin 2 + NAD+ <=> Sirohydrochlorin + NADH + H+ (R03947, EC 1.3.1.76). Catalysed by uroporphyrin-III C-methyltransferase / precorrin-2 dehydrogenase / sirohydrochlorin ferrochelatase: D364_15880, cysG.
Step 8: Sirohydrochlorin <=> Siroheme. Siroheme + 2 H+ <=> Fe2+ + Sirohydrochlorin (R02864, EC 4.99.1.4). Catalysed by uroporphyrin-III C-methyltransferase / precorrin-2 dehydrogenase / sirohydrochlorin ferrochelatase: D364_15880, cysG.

[Ubiquinone biosynthesis, O2-independent, prokaryotes, chorismate (+ polyprenyl-PP) => ubiquinol (module M00989, complete in this genome)]
Step 1: Chorismate <=> 4-Hydroxybenzoate. Reaction R01302 (ubiC), as in step 1 of module M00117.
Step 2: 4-Hydroxybenzoate + all-trans-Polyprenyl diphosphate <=> 4-Hydroxy-3-polyprenylbenzoate. Reaction R05000 (ubiA), as in step 2 of module M00117.
Step 3: 4-Hydroxy-3-polyprenylbenzoate <=> 2-Polyprenylphenol. Reaction R04985 (D364_22095, D364_13760, D364_15795), as in step 3 of module M00117.
Step 4: 2-Polyprenylphenol <=> 2-Polyprenyl-6-hydroxyphenol. 2-Polyprenylphenol + Prephenate + Acceptor <=> 2-Polyprenyl-6-hydroxyphenol + Phenylpyruvate + CO2 + Reduced acceptor (R13439, EC 1.97.1.15). Catalysed by 2-(all-trans-polyprenyl)phenol 6-hydroxylase (prephenate) UbiU: D364_18310; 2-(all-trans-polyprenyl)phenol 6-hydroxylase (prephenate) UbiV: D364_18315.
Step 5: 2-Polyprenyl-6-hydroxyphenol <=> 2-Polyprenyl-6-methoxyphenol. Reaction R08769 (D364_13455), as in step 5 of module M00117.
Step 6: 2-Polyprenyl-6-methoxyphenol <=> 2-Methoxy-6-all-trans-polyprenyl-1,4-benzoquinol. 2-Polyprenyl-6-methoxyphenol + Prephenate + Acceptor <=> 2-Methoxy-6-all-trans-polyprenyl-1,4-benzoquinol + Phenylpyruvate + CO2 + Reduced acceptor (R13440, EC 1.97.1.15). Catalysed by 2-(all-trans-polyprenyl)phenol 6-hydroxylase (prephenate) UbiU: D364_18310; 2-(all-trans-polyprenyl)phenol 6-hydroxylase (prephenate) UbiV: D364_18315.
Step 7: 2-Methoxy-6-all-trans-polyprenyl-1,4-benzoquinol <=> 5-Methoxy-2-methyl-3-(all-trans-polyprenyl)benzene-1,4-diol. Reaction R09737 (ubiE), as in step 7 of module M00117.
